One subsystem of AGORA2 Helicobacter pylori Hp P 1, a genome-scale metabolic model of Helicobacter pylori Hp P 1, version 2.01: 20 reactions and 20 genes.
Reactions are grouped by the subsystem they have in other AGORA2 strains.

- Ethanol + NAD+ <=> Acetaldehyde + H+ + NADH in the cytoplasm. alcohol dehydrogenase (ethanol) (EC 1.1.1.1, 1.1.1.71), encoded by AYS54_RS06455 or WP_033589455.1 or AYS54_RS07895 or AYS54_RS06455 or WP_033589455.1 or AYS54_RS07895.
- D-Glycerate 2-phosphate <=> H2O + Phosphoenolpyruvate in the cytoplasm. Enolase (EC 4.2.1.11), encoded by 992072.3.362_3.peg.
- D-Fructose 1,6-bisphosphate <=> Dihydroxyacetone phosphate + Glyceraldehyde 3-phosphate in the cytoplasm. Fructose-Bisphosphate Aldolase (EC 4.1.2.13), encoded by 992072.3.383_5.peg.
- Dihydroxyacetone phosphate <=> Glyceraldehyde 3-phosphate in the cytoplasm. Triose-Phosphate Isomerase (EC 5.3.1.1), encoded by 992072.3.401_45.peg.
- Glyceraldehyde 3-phosphate + NAD+ + phosphate <=> 3-Phospho-D-glyceroyl phosphate + H+ + NADH in the cytoplasm. Glyceraldehyde-3-Phosphate Dehydrogenase (EC 1.2.1.12, 1.2.1.59), encoded by 992072.3.1157_11.peg or 992072.3.1597_11.peg.
- 3-Phospho-D-glyceroyl phosphate <=> 2,3-bisphosphonato-D-glycerate(5-) + H+ in the cytoplasm. Diphosphoglyceromutase (EC 5.4.2.4), encoded by AYS54_RS07360.
- 3-Phospho-D-glycerate + ATP <=> 3-Phospho-D-glyceroyl phosphate + ADP in the cytoplasm. Phosphoglycerate Kinase (EC 2.7.2.3), encoded by 992072.3.1596_30.peg.
- D-Fructose 1,6-bisphosphate + H2O => D-Fructose 6-phosphate + phosphate in the cytoplasm. Fructose-Bisphosphatase (EC 3.1.3.11), encoded by 992072.3.1621_8.peg.
- beta-D-glucose 6-phosphate <=> D-Fructose 6-phosphate in the cytoplasm. beta-D-Glucose 6-phosphate ketol-isomerase (EC 5.3.1.9), encoded by WP_000957657.1 or AYS54_RS06790.
- D-Glucose 6-phosphate <=> D-Fructose 6-phosphate in the cytoplasm. Glucose-6-Phosphate Isomerase (EC 5.3.1.9), encoded by 992072.3.1412_27.peg.
- ATP + D-glucose => ADP + D-Glucose 6-phosphate + H+ in the cytoplasm. Hexokinase (D-Glucose:ATP) (EC 2.7.1.1, 2.7.1.2), encoded by WP_001126932.1 or AYS54_RS06450.
- D-Glucose 6-phosphate <=> beta-D-glucose 6-phosphate in the cytoplasm. alpha-D-Glucose 6-phosphate ketol-isomerase (EC 5.3.1.9), encoded by WP_000957657.1 or AYS54_RS06790.
- D-Glucose 1-phosphate <=> D-Glucose 6-phosphate in the cytoplasm. Phosphoglucomutase (EC 5.4.2.2, 5.4.2.5, 5.4.2.8), encoded by AYS54_RS07360.
- ATP + beta D-glucose => ADP + beta-D-glucose 6-phosphate + H+ in the cytoplasm. ATPD-glucose 6-phosphotransferase (EC 2.7.1.1), encoded by AYS54_RS06450 or WP_001126932.1.
- ATP + D-Tagatose 6-phosphate => ADP + H+ + D-Tagatose 1,6-biphosphate in the cytoplasm. Phosphofructokinase (EC 2.7.1.11), encoded by WP_000557924.1.
- D-Glycerate 2-phosphate <=> 3-Phospho-D-glycerate in the cytoplasm. Phosphoglycerate Mutase (EC 5.4.2.1, 5.4.2.11, 5.4.2.12), encoded by 992072.3.1212_34.peg.
- ATP + H2O + Pyruvate => AMP + 2 H+ + Phosphoenolpyruvate + phosphate in the cytoplasm. phosphoenolpyruvate synthase (EC 2.7.9.2), encoded by AYS54_RS01585 or WP_001269171.1.
- H+ + lipoamide + Pyruvate => S-Acetyldihydrolipoamide + CO2 in the cytoplasm. pyruvate dehydrogenase (lipoamide) (EC 1.2.4.1), no gene assigned.
- S-Acetyldihydrolipoamide + CoA <=> Acetyl-CoA + dihydrolipoamide in the cytoplasm. pyruvate dehydrogenase (dihydrolipoamide) reversible (EC 2.3.1.12), no gene assigned.
- dihydrolipoamide + NAD+ => H+ + lipoamide + NADH in the cytoplasm. pyruvate dehydrogenase (dihydrolipoamide dehydrogenase) (EC 1.8.1.4), no gene assigned.

Genes: AYS54_RS06455, WP_033589455.1, AYS54_RS07895, AYS54_RS07360, 992072.3.362_3.peg, 992072.3.383_5.peg, 992072.3.1621_8.peg, WP_000957657.1, AYS54_RS06790, 992072.3.1157_11.peg, 992072.3.1597_11.peg, WP_001126932.1, AYS54_RS06450, WP_000557924.1, 992072.3.1412_27.peg, 992072.3.1596_30.peg, 992072.3.1212_34.peg, AYS54_RS01585, WP_001269171.1, 992072.3.401_45.peg

Subsystem: Glycolysis/gluconeogenesis